A KEGG organism pathway
Organism: Actinobacillus pleuropneumoniae AP76 (serotype 7) (Prokaryotes > Bacteria > other Gammaproteobacteria > Actinobacillus)
Derived from the reference map by orthology, which does not show that the pathway is active here.

## Reactions
* Hydrogen selenide => Selenophosphoric acid. ATP + Hydrogen selenide + H2O <=> AMP + Selenophosphoric acid + Orthophosphate (R03595, EC 2.7.9.3). Catalysed by selenide, water dikinase: selD (APP7_0332).
* L-Seryl-tRNA(Sec) + Selenophosphoric acid => L-Selenocysteinyl-tRNA(Sec). L-Seryl-tRNA(Sec) + Selenophosphoric acid <=> L-Selenocysteinyl-tRNA(Sec) + Orthophosphate (R08219, EC 2.9.1.1). Catalysed by L-seryl-tRNA(Ser) seleniumtransferase: selA (APP7_1624).
* Selenate => Adenylyl selenate. ATP + Selenate <=> Diphosphate + Adenylyl selenate (R04929, EC 2.7.7.4). Catalysed by sulfate adenylyltransferase subunit 1: cysN (APP7_1931); sulfate adenylyltransferase subunit 2: cysD (APP7_1932).
* L-Selenocysteine => L-Selenocystathionine. O-Phosphorylhomoserine + L-Selenocysteine <=> L-Selenocystathionine + Orthophosphate (R04944, EC 2.5.1.48). Catalysed by cystathionine gamma-synthase: metB (APP7_0723).
* L-Selenocystathionine => Selenohomocysteine. L-Selenocystathionine + H2O <=> Selenohomocysteine + Ammonia + Pyruvate (R04941, EC 4.4.1.13). Catalysed by cysteine-S-conjugate beta-lyase: metC (APP7_0325).
* Selenohomocysteine => L-Selenomethionine. Selenohomocysteine + 5-Methyltetrahydropteroyltri-L-glutamate <=> L-Selenomethionine + Tetrahydropteroyltri-L-glutamate (R09365, EC 2.1.1.14). Catalysed by 5-methyltetrahydropteroyltriglutamate--homocysteine methyltransferase: metE (APP7_1214).
* L-Selenomethionine => Selenomethionyl-tRNA(Met). ATP + L-Selenomethionine + tRNA(Met) <=> AMP + Diphosphate + Selenomethionyl-tRNA(Met) (R04773, EC 6.1.1.10). Catalysed by methionyl-tRNA synthetase: metG (APP7_0357).
* L-Selenocysteine => L-Selenocystathionine. O-Succinyl-L-homoserine + L-Selenocysteine <=> L-Selenocystathionine + Succinate (R04946, EC 2.5.1.48). Catalysed by cystathionine gamma-synthase: metB.
* Selenite => Hydrogen selenide. Hydrogen selenide + 3 NADP+ + 3 H2O <=> Selenite + 3 NADPH + 5 H+ (R03596, EC 1.8.1.9). Catalysed by thioredoxin reductase (NADPH): trxB (APP7_0084).
* Methylselenic acid => Methaneselenol. 2 NADPH + 2 H+ + Methylselenic acid <=> 2 NADP+ + 2 H2O + Methaneselenol (R09372, EC 1.8.1.9). Catalysed by thioredoxin reductase (NADPH): trxB.

This pathway is Selenocompound metabolism - Actinobacillus pleuropneumoniae AP76 (serotype 7).
KEGG pathway apa00450
Class: Metabolism > Metabolism of other amino acids
